Arginine and proline metabolism in Saccharomyces cerevisiae S288C
Subsystem of The Consensus Genome-Scale Metabolic Model of Yeast (hongzhonglu/digital_cell_course), a genome-scale metabolic model of Saccharomyces cerevisiae S288C. It holds 18 reactions and 10 genes.

- H+ + S-adenosyl-L-methionine => CO2 + S-adenosylmethioninamine in the cytoplasm. adenosylmethionine decarboxylase (EC 4.1.1.50), encoded by SPE2 [YOL052C]. PMID 3087344.
- putrescine + S-adenosylmethioninamine => 5'-S-methyl-5'-thioadenosine + H+ + spermidine in the cytoplasm. spermidine synthase (EC 2.5.1.16), encoded by SPE3 [YPR069C].
- H2O [cytoplasm] + spermidine [cytoplasm] + ubiquinone-6 [mitochondrion] => 4-aminobutanal [cytoplasm] + trimethylenediamine [cytoplasm] + ubiquinol-6 [mitochondrion]. deoxyhypusine synthase, cytosolic/mitochondrial (EC 2.5.1.46), encoded by DYS1 [YHR068W].
- S-adenosylmethioninamine + spermidine => 5'-S-methyl-5'-thioadenosine + H+ + spermine in the cytoplasm. spermine synthase (EC 2.5.1.22), encoded by SPE4 [YLR146C].
- H2O + oxygen + spermine => 3-aminopropanal + hydrogen peroxide + spermidine in the cytoplasm. poylamine oxidase (EC 1.5.3.17), encoded by FMS1 [YMR020W]. PMID 12670477.
- acetyl-CoA + spermidine => CoA + H+ + N(1)-acetylspermidine in the cytoplasm. spermidine acetyltransferase, no gene assigned.
- acetyl-CoA + spermine => CoA + H+ + N(1)-acetylspermine in the cytoplasm. diamine transaminase, encoded by PAA1 [YDR071C].
- 2-oxoglutarate + erythro-4-hydroxy-L-glutamic acid => 4-hydroxy-2-oxoglutarate + L-glutamate in the cytoplasm. L-erythro-4-hydroxyglutamate:2-oxoglutarate aminotransferase (EC 2.6.1.1), encoded by AAT2 [YLR027C].
- ATP + L-glutamate => ADP + L-gamma-glutamyl phosphate in the cytoplasm. glutamate 5-kinase (EC 2.7.2.11), encoded by PRO1 [YDR300C].
- H+ + L-gamma-glutamyl phosphate + NADPH => L-glutamic 5-semialdehyde + NADP(+) + phosphate in the cytoplasm. glutamate-5-semialdehyde dehydrogenase (EC 1.2.1.41), encoded by PRO2 [YOR323C].
- L-glutamic 5-semialdehyde <=> 1-pyrroline-5-carboxylate + H+ + H2O in the cytoplasm. L-glutamate 5-semialdehyde dehydratase, no gene assigned.
- 1-pyrroline-5-carboxylate + 2 H+ + NADPH => L-proline + NADP(+) in the cytoplasm. pyrroline-5-carboxylate reductase (EC 1.5.1.2), encoded by PRO3 [YER023W].
- 2-oxoglutarate + erythro-4-hydroxy-L-glutamic acid => 4-hydroxy-2-oxoglutarate + L-glutamate in the peroxisome. L-erythro-4-hydroxyglutamate:2-oxoglutarate aminotransferase (EC 2.6.1.1), encoded by AAT2 [YLR027C].
- 1-pyrroline-3-hydroxy-5-carboxylic acid + H+ + H2O => L-4-hydroxyglutamic semialdehyde in the mitochondrion. L-1-pyrroline-3-hydroxy-5-carboxylate spontaneous conversion to L-4-hydroxyglutamate semialdehyde, no gene assigned.
- N-phosphocreatine => phosphate + creatinine in the cytoplasm. R07420, no gene assigned. added after the Biolog update (PR #149); seed:rxn05129;N-phosphocreatine_P Source
- ADP + H+ + N(omega)-phospho-L-arginine <=> ATP + L-arginine in the cytoplasm. ATP:L-arginine Nomega-phosphotransferase (EC 2.7.3.3), no gene assigned. added after the Biolog update (PR #149); rhea:22940;N(omega)-phospho-L-arginine_P Source
- 1-pyrroline-3-hydroxy-5-carboxylic acid + 2 H+ + NADPH => NADP(+) + trans-4-hydroxy-L-proline in the cytoplasm. L-hydroxyproline reductase (NADP) (EC 1.5.1.2), encoded by PRO3 [YER023W].
- NAD + trans-4-hydroxy-L-proline <=> 1-pyrroline-3-hydroxy-5-carboxylic acid + 2 H+ + NADH in the cytoplasm. trans-4-hydroxy-L-proline dehydrogenase (EC 1.5.1.2), encoded by PRO3 [YER023W]. New rxns from databases curation (PR #304)

Genes: SPE2, DYS1, PRO1, PRO2, AAT2, PRO3, FMS1, SPE3, SPE4, PAA1